AGORA2 Salmonella enterica subsp enterica serovar Enteritidis str 629164 37: Ubiquinone and other terpenoid-quinone biosynthesis
Organism: Salmonella enterica subsp enterica serovar Enteritidis str 629164 37
23 reactions and 18 genes.

1. oxidoreductase, EC 1.14.13.-
   2-Octaprenyl-3-methyl-6-methoxy-1,4-benzoquinone + NADPH + O2 → H2O + NADP+ + 2-Octaprenyl-3-methyl-5-hydroxy-6-methoxy-1,4-benzoquinone  (cytosol)
   Genes: 910417.3.1895_16.peg or 910417.3.2566_16.peg

2. 3-demethylubiquinone-9 3-o-methyltransferase, EC 2.1.1.64
   S-Adenosyl-L-methionine + 2-Octaprenyl-3-methyl-5-hydroxy-6-methoxy-1,4-benzoquinone ⇌ S-Adenosyl-L-homocysteine + Ubiquinone-8  (cytosol)
   Genes: 910417.3.487_11.peg or 910417.3.487_11.peg or 910417.3.706_11.peg or 910417.3.706_11.peg

3. S-adenosylmethione:2-demthylmenaquinone methyltransferase (menaquinone 8)
   2-Demethylmenaquinone 8 + S-Adenosyl-L-methionine ⇌ S-Adenosyl-L-homocysteine + H+ + Menaquinone 8  (cytosol)
   Genes: 910417.3.2764.peg

4. S-adenosylmethione:2-demthylmenaquinole methyltransferase (menaquinone 8), EC 2.1.1.163
   2-Demethylmenaquinol 8 + S-Adenosyl-L-methionine → S-Adenosyl-L-homocysteine + H+ + Menaquinol 8  (cytosol)

5. Chorismate pyruvate lyase, EC 4.1.3.40
   chorismate → 4-hydroxybenzoate + Pyruvate  (cytosol)
   Genes: 910417.3.3189_1.peg

6. Hydroxybenzoate octaprenyltransferase, EC 2.5.1.39
   4-hydroxybenzoate + all-trans-Octaprenyl diphosphate → 3-Octaprenyl-4-hydroxybenzoate + Diphosphate  (cytosol)
   Genes: 910417.3.3188_4.peg

7. Octaprenyl-hydroxybenzoate decarboxylase, EC 4.1.1.-
   3-Octaprenyl-4-hydroxybenzoate + H+ → 2-Octaprenylphenol + CO2  (cytosol)
   Genes: 910417.3.2756_6.peg

8. 2-Octaprenylphenol hydroxylase (anaerobic)
   2-Octaprenylphenol + 2 ATP + 3 H2O + NAD+ → 2-Octaprenyl-6-hydroxyphenol + 2 ADP + 3 H+ + NADH + 2 phosphate  (cytosol)

9. 2-octaprenyl-6-hydroxyphenol methylase, EC 2.1.1.222, 2.1.1.64
   2-Octaprenyl-6-hydroxyphenol + S-Adenosyl-L-methionine → 2-Octaprenyl-6-methoxyphenol + S-Adenosyl-L-homocysteine + H+  (cytosol)
   Genes: 910417.3.487_11.peg or 910417.3.487_11.peg or 910417.3.706_11.peg or 910417.3.706_11.peg

10. 2-octaprenyl-6-methoxyphenol hydroxylase, EC 1.14.13.-
   2-Octaprenyl-6-methoxyphenol + O2 → 2-Octaprenyl-6-methoxy-1,4-benzoquinone + H2O  (cytosol)
   Genes: 910417.3.2568.peg

11. 2-octaprenyl-6-methoxyphenol hydroxylase (anaerobic), EC 1.14.13.-
   2-Octaprenyl-6-methoxyphenol + 2 ATP + 3 H2O + NAD+ → 2-Octaprenyl-6-methoxy-1,4-benzoquinol + 2 ADP + 3 H+ + NADH + 2 phosphate  (cytosol)

12. 2-Octaprenyl-6-methoxy-benzoquinol methylase, EC 2.1.1.201
   2-Octaprenyl-6-methoxy-1,4-benzoquinol + S-Adenosyl-L-methionine → 2-Octaprenyl-3-methyl-6-methoxy- 1,4-benzoquinol + S-Adenosyl-L-homocysteine + H+  (cytosol)

13. 2-Octaprenyl-3-methyl-6-methoxy-1,4-benzoquinol hydroxylase (anaerobic), EC 1.14.13.-
   2-Octaprenyl-3-methyl-6-methoxy- 1,4-benzoquinol + 2 ATP + 3 H2O + NAD+ → 2-Octaprenyl-3-methyl-5-hydroxy-6-methoxy-1,4-benzoquinol + 2 ADP + 3 H+ + NADH + 2 phosphate  (cytosol)

14. 3-Dimethylubiquinonol 3-methyltransferase, EC 2.1.1.64
   2-Octaprenyl-3-methyl-5-hydroxy-6-methoxy-1,4-benzoquinol + S-Adenosyl-L-methionine → S-Adenosyl-L-homocysteine + H+ + Ubiquinol-8  (cytosol)

15. isochorismate synthase, EC 5.4.99.6
   chorismate ⇌ Isochorismate  (cytosol)
   Genes: 910417.3.671.peg

16. 2-succinyl-5-enolpyruvyl-6-hydroxy-3-cyclohexene-1-carboxylic-acid synthase, EC 2.2.1.9
   2-Oxoglutarate + H+ + Isochorismate → 2-Succinyl-5-enolpyruvyl-6-hydroxy-3-cyclohexene-1-carboxylate + CO2  (cytosol)
   Genes: 910417.3.672.peg

17. 2-succinyl-6-hydroxy-2,4-cyclohexadiene-1-carboxylate synthase, EC 4.2.99.20
   2-Succinyl-5-enolpyruvyl-6-hydroxy-3-cyclohexene-1-carboxylate → 2-Succinyl-6-hydroxy-2,4-cyclohexadiene-1-carboxylate + Pyruvate  (cytosol)
   Genes: 910417.3.673.peg

18. O-succinylbenzoate-CoA synthase, EC 4.2.1.-
   2-Succinyl-6-hydroxy-2,4-cyclohexadiene-1-carboxylate → H2O + o-Succinylbenzoate  (cytosol)
   Genes: 910417.3.675.peg

19. o-succinylbenzoate-CoA ligase, EC 6.2.1.26
   ATP + CoA + o-Succinylbenzoate → AMP + Diphosphate + O-Succinylbenzoyl-CoA  (cytosol)
   Genes: 910417.3.676.peg

20. 1,4-dihydroxy-2-naphthoyl-CoA synthase
   H+ + O-Succinylbenzoyl-CoA → 1,4-Dihydroxy-2-naphthoyl-CoA + H2O  (cytosol)
   Genes: SEEE6437_RS27165

21. 1,4-dihydroxy-2-naphthoyl-CoA hydrolase
   1,4-Dihydroxy-2-naphthoyl-CoA + H2O → CoA + 1,4-Dihydroxy-2-naphthoate + H+  (cytosol)
   Genes: 910417.3.1227.peg

22. 1,4-dihydroxy-2-naphthoate octaprenyltransferase
   1,4-Dihydroxy-2-naphthoate + all-trans-Octaprenyl diphosphate → 2-Demethylmenaquinone 8 + CO2 + H+ + Diphosphate  (cytosol)
   Genes: 910417.3.3448.peg

23. naphthoate synthase, EC 4.1.3.36
   O-Succinylbenzoyl-CoA → CoA + 1,4-Dihydroxy-2-naphthoate  (cytosol)
   Genes: 910417.3.674.peg

Genes: 910417.3.1895_16.peg, 910417.3.2566_16.peg, 910417.3.2568.peg, 910417.3.2764.peg, 910417.3.3189_1.peg, 910417.3.3448.peg, SEEE6437_RS27165, 910417.3.487_11.peg, 910417.3.706_11.peg, 910417.3.3188_4.peg, 910417.3.671.peg, 910417.3.1227.peg, 910417.3.674.peg, 910417.3.2756_6.peg, 910417.3.672.peg, 910417.3.673.peg, 910417.3.676.peg, 910417.3.675.peg